283734.2283 (emmamglass/PATHGENN), a genome-scale metabolic model of Staphylococcus pseudintermedius: subsystems with one or two reactions
The model file names no subsystems; reactions are grouped by the subsystem or pathway that their identifiers have in BiGG, VMH, KEGG or MetaCyc, so a group may be only a fragment of its pathway.
The model names genes by KEGG entries, such as cbar:PATL70BA_2412. These are probably homologs, not this organism's own genes.

1. Pyruvate Dehydrogenase, EC 1.2.1.-, 1.2.1.M10, 1.2.4.1
   CoA + Pyruvate + NAD <-> CO2 + Acetyl-CoA + NADH  (cytosol)
   Genes: cbar:PATL70BA_2412 or sdp:NCTC12225_01938 or sdt:SPSE_1282 or ssd:SPSINT_0803 or ssd:SPSINT_0805 or ssd:SPSINT_0804
Subsystem: pyruvate fermentation to acetate and lactate I

1. 2-Oxoglutarate dehydrogenase complex, EC 1.2.1.M9, 1.2.4.2, 1.8.1.4
   NAD + CoA + 2-Oxoglutarate <-> Succinyl-CoA + NADH + CO2  (cytosol)
   Genes: cbar:PATL70BA_2412 or sdt:SPSE_1282 or ssd:SPSINT_1126 or ssd:SPSINT_0805 or ssd:SPSINT_1125
Subsystem: superpathway of cytosolic glycolysis (plants), pyruvate dehydrogenase and TCA cycle

1. ATP:molybdopterin adenylyltransferase, EC 2.7.7.75
   Molybdopterin + ATP <-> 5'-O-{[({[(5aR,8R,9aR)-2-amino-4-oxo-6-sulfanyl-7-sulfido-3,5,5a,8,9a,10-hexahydro-4H-pyrano[3,2-g]pteridin-8-yl]methoxy}phosphinato)oxy]phosphinato}adenosine + PPi  (cytosol)
   Genes: ssd:SPSINT_1935
2. Adenylyl-Molybdopterin:Molybdate Molybdate Transferase (Amp-Forming), EC 2.10.1.1
   Molybdate + 5'-O-{[({[(5aR,8R,9aR)-2-amino-4-oxo-6-sulfanyl-7-sulfido-3,5,5a,8,9a,10-hexahydro-4H-pyrano[3,2-g]pteridin-8-yl]methoxy}phosphinato)oxy]phosphinato}adenosine + H+ <-> Mo-molybdopterin + H2O + AMP  (cytosol)
   Genes: sdt:SPSE_0549 or iva:Isova_2221 or aai:AARI_04680
Subsystem: molybdenum cofactor biosynthesis

1. Alcohol:Nad+ Oxidoreductase, EC 1.1.1.1
   (2-Naphthyl)methanol + NAD <-> 2-Naphthaldehyde + NADH + H+  (cytosol)
   Genes: reh:H16_B1699 or std:SPPN_10495 or efa:EF0111
2. 1-Hydroxymethylnaphthalene:Nad+ Oxidoreductase, EC 1.1.1.1
   1-Naphthalenemethanol + NAD <-> 1-Naphthaldehyde + NADH + H+  (cytosol)
   Genes: reh:H16_B1699 or std:SPPN_10495 or efa:EF0111
Subsystem: Naphthalene degradation

1. Retinol Dehydrogenase, EC 1.1.1.1, 1.1.1.105
   Retinol + NAD <-> Retinal + NADH + H+  (cytosol)
   Genes: reh:H16_B1699 or std:SPPN_10495 or efa:EF0111
Subsystem: Retinol metabolism

1. Carbonic acid hydro-lyase, EC 4.2.1.1
   H2CO3 + H+ <-> H2O + CO2  (cytosol)
   Genes: ssd:SPSINT_1635 or alg:AQULUS_11450
Subsystem: cyanate degradation

1. D-Ribose Pyranase, EC 5.-.-.-, 5.4.99.-, 5.4.99.62
   Ribose <-> beta-D-Ribofuranose  (cytosol)
   Genes: sdt:SPSE_1617
Subsystem: ribose phosphorylation

1. FMN reductase, EC 1.5.1.-, 1.5.1.29, 1.5.1.38
   NADPH + FMN + H+ <-> NADP + FMNH2  (cytosol)
   Genes: sdt:SPSE_2452
Subsystem: Butirosin and neomycin biosynthesis

1. Beta-D-Glucosyl-2-Coumarinate Glucohydrolase, EC 3.2.1.21
   beta-D-Glucosyl-2-coumarinate + H2O <-> 2-Coumarinate + beta-D-Glucose  (cytosol)
   Genes: mfol:DXT68_14260
2. S-Adenosyl-L-Methionine:Caffeoyl-Coa 3-O-Methyltransferase, EC 2.1.1.104
   5-Hydroxyferuloyl-CoA + S-Adenosyl-L-methionine <-> Sinapoyl-CoA + S-Adenosyl-homocysteine + H+  (cytosol)
   Genes: bce:BC4378
Subsystem: Phenylpropanoid biosynthesis

1. 1-deoxy-1-imino-D-erythrose 4-phosphate synthase, EC 2.2.1.1
   ribose-5-phosphate + Aminofructose 6-phosphate <-> Iminoerythrose 4-phosphate + Sedoheptulose7-phosphate  (cytosol)
   Genes: ssd:SPSINT_1072 or apv:Apar_0129
Subsystem: Biosynthesis of ansamycins

1. Transketolase, Putative, EC 2.2.1.1
   D-fructose-6-phosphate + Glyceraldehyde3-phosphate <-> D-Erythrose4-phosphate + D-Xylulose5-phosphate  (cytosol)
   Genes: ssd:SPSINT_1072 or apv:Apar_0129
2. Sedoheptulose 1,7-Bisphosphate D-Glyceraldehyde-3-Phosphate-Lyase, EC 4.1.2.-, 4.1.2.13
   Glycerone-phosphate + D-Erythrose4-phosphate <-> Sedoheptulose 1,7-bisphosphate  (cytosol)
   Genes: ssd:SPSINT_2258 or sdt:SPSE_0700
Subsystem: Carbon fixation in photosynthetic organisms

1. CTP:3-deoxy-D-manno-octulosonate cytidylyltransferase, EC 2.7.7.38
   KDO + CTP -> CMP-KDO + PPi + H+  (cytosol)
   Genes: lyj:FKV23_08795
Subsystem: Lipopolysaccharide biosynthesis

1. N-cyclohexylformamide hydro-lyase, EC 4.2.1.103
   N-Cyclohexylformamide + H+ <-> Cyclohexyl isocyanide + H2O  (cytosol)
   Genes: afi:Acife_1491 or brk:CWS35_00885
2. epsilon-Caprolactone lactonohydrolase, EC 3.1.1.-, 3.1.1.17
   2-Oxepanone + H2O -> 6-Hydroxyhexanoate + H+  (cytosol)
   Genes: seq:SZO_15360 or lmoi:VV02_16325
Subsystem: Caprolactam degradation

1. Glu-Trna(Gln):L-Glutamine Amido-Ligase(Adp-Forming), EC 6.3.5.7
   Glu-tRNA(Gln) + H2O + ATP + L-Glutamine <-> Gln-tRNA(Gln) + ADP + Phosphate + L-Glutamate + H+  (cytosol)
   Genes: ssd:SPSINT_1655 or ssd:SPSINT_1654 or ssd:SPSINT_1653
2. Asp-tRNA(Asn):L-glutamine amido-ligase (ADP-forming), EC 6.3.5.6
   Asn-tRNA(Asn) + ADP + Phosphate + L-Glutamate + 2 H+ <-> Asp-tRNA(Asn) + H2O + ATP + L-Glutamine  (cytosol)
   Genes: ssd:SPSINT_1655 or ssd:SPSINT_1654 or ssd:SPSINT_1653
Subsystem: Aminoacyl-tRNA biosynthesis

1. Acyl-Coa Oxidase, EC 1.3.3.6
   Hexanoyl-CoA + O2 -> (2E)-Hexenoyl-CoA + H2O2  (cytosol)
   Genes: csh:Closa_3930 or thep:DYI95_006245
Subsystem: fatty acid beta-oxidation II (peroxisome)

1. S-Adenosyl-L-Methionine:Dtdp-3-Amino-3,4,6-Trideoxy-Alpha-D-Glucopyranose 3-N,N-Dimethyltransferase, EC 2.1.1.234
   dTDP-3-amino-3,4,6-trideoxy-alpha-D-glucose + 2 S-Adenosyl-L-methionine -> dTDP-alpha-D-desosamine + 2 S-Adenosyl-homocysteine + 2 H+  (cytosol)
   Genes: acad:UA74_17275
Subsystem: Polyketide sugar unit biosynthesis

1. Propionate--Coa Ligase, EC 6.2.1.1, 6.2.1.17
   ATP + CoA + Propionate -> Propionyl-CoA + PPi + AMP + H+  (cytosol)
   Genes: sdt:SPSE_1060 or lok:Loa_02491
Subsystem: beta-alanine biosynthesis II

1. Propanoyl-Coa:Nadp+ 2-Oxidoreductase, Nucleus, EC 1.3.1.-, 1.3.1.84
   NADP + Propionyl-CoA <-> Acrylyl-CoA + NADPH + H+  (cytosol)
   Genes: ssd:SPSINT_2043
Subsystem: Carbon fixation pathways in prokaryotes

1. Phosphoenolpyruvate:glycerone phosphotransferase, EC 2.7.1.121
   Glycerone + Phosphoenolpyruvate -> Pyruvate + Glycerone-phosphate  (cytosol)
   Genes: tpro:Ga0080559_TMP3676 or cai:Caci_1098 or sdt:SPSE_0259 or sdt:SPSE_0261 or ssd:SPSINT_2207
Subsystem: glycerol degradation V

1. rxn07573, EC 1.1.1.-
   3-Oxostearoyl-CoA + NADPH + H+ <-> 3-Hydroxystearoyl-CoA + NADP  (cytosol)
   Genes: sdt:SPSE_1498 or ssd:SPSINT_0940 or fln:FLA_0019
Subsystem: Biosynthesis of unsaturated fatty acids

1. N-Acetyl-D-galactosaminyl-(N-acetylneuraminyl)-D-galactosyl-D- glucosylceramide N-acetylhexosaminohydrolase, EC 3.2.1.52
   GM2 + H2O <-> N-Acetyl-beta-D-galactosamine + GM3  (cytosol)
   Genes: ssd:SPSINT_2335
Subsystem: Glycosphingolipid biosynthesis - ganglio series

1. Glutathione: 15-HPETE oxidoreductase, EC 1.11.1.9
   15(S)-HPETE + 2 GSH -> Oxidized glutathione + 15(S)-HETE + H2O  (cytosol)
   Genes: ssd:SPSINT_1039
2. Glutathione: 5-HPETE oxidoreductase, EC 1.11.1.9
   5(S)-HPETE + 2 GSH -> 5-HETE + H2O + Oxidized glutathione  (cytosol)
   Genes: ssd:SPSINT_1039
Subsystem: Arachidonic acid metabolism

1. O3-Acetyl-L-serine acetate-lyase (adding hydrogen sulfide), EC 2.5.1.47
   O-Acetyl-L-serine + Selenide <-> Acetate + Selenocysteine  (cytosol)
   Genes: ssd:SPSINT_0176 or csr:Cspa_c17650 or sesp:BN6_39490 or pfla:Pflav_073950 or lgn:ABM34_10170
Subsystem: superpathway of seleno-compound metabolism

1. D-Lysine:2-oxocarboxylate aminotransferase, EC 2.6.1.21
   D-Lysine + 2-Oxo acid <-> 2-Oxo-6-aminocaproate + D-Amino acid  (cytosol)
   Genes: ssd:SPSINT_1517
2. glutarate-semialdehyde:NAD+ oxidoreductase, EC 1.2.1.20
   5-Oxopentanoate + H2O + NAD <-> Glutarate + NADH + 2 H+  (cytosol)
   Genes: sdt:SPSE_0263
Subsystem: Lysine degradation

1. R06113, EC 3.2.1.122, 3.2.1.93
   H2O + Trehalose 6-phosphate <-> beta-D-Glucose + beta-D-Glucose 6-phosphate  (cytosol)
   Genes: ssd:SPSINT_0094 or sdt:SPSE_2341
Subsystem: trehalose degradation I (low osmolarity)

1. Itaconate--CoA ligase (ADP-forming), EC 6.2.1.5
   Itaconate + ATP + CoA <-> Itaconyl-CoA + ADP + Phosphate  (cytosol)
   Genes: ssd:SPSINT_0974 or ssd:SPSINT_0973
Subsystem: C5-Branched dibasic acid metabolism

1. ATP:lipoate adenylyltransferase, EC 2.7.7.63
   (R)-Lipoic acid + ATP -> PPi + Lipoyl-AMP  (cytosol)
   Genes: bpus:UP12_05190 or ssd:SPSINT_0731 or mta:Moth_1939
2. rxn07585, EC 2.7.7.63
   Lipoyl-AMP + Apoprotein <-> AMP + 2 H+ + Protein N6-(lipoyl)lysine  (cytosol)
   Genes: bpus:UP12_05190 or ssd:SPSINT_0731 or mta:Moth_1939
Subsystem: Lipoic acid metabolism

1. Plasmenylethanolamine ethanolamine phosphohydrolase, EC 3.1.4.3
   Plasmenylethanolamine + H2O <-> 1-Alkenyl-2-acylglycerol + H+ + Phosphoethanolamine  (cytosol)
   Genes: sdt:SPSE_2228
2. R07385, EC 3.1.4.4
   H2O + Plasmenylethanolamine <-> 2-Acyl-1-(1-alkenyl)-sn-glycero-3-phosphate + H+ + Aminoethanol  (cytosol)
   Genes: fsi:Flexsi_0525
Subsystem: Ether lipid metabolism

1. Acetate Kinase (Ec:2.7.2.1), EC 2.7.2.15
   ATP + Acetate <-> Acetylphosphate + ADP  (cytosol)
   Genes: ssd:SPSINT_1468
2. Acetyl-Coa:Phosphate Acetyltransferase, EC 2.3.1.8
   Phosphate + Acetyl-CoA <-> CoA + Acetylphosphate  (cytosol)
   Genes: sdp:NCTC12225_02394
Subsystem: Taurine and hypotaurine metabolism

1. Udp-N-Acetyl-D-Glucosamine:Undecaprenyl-Phosphate N-Acetyl-D-Glucosamine Phosphotransferase, EC 2.7.8.33
   UDP-N-acetylglucosamine + Undecaprenylphosphate <-> Undecaprenyl diphospho N-acetyl-glucosamine + UMP  (cytosol)
   Genes: sdt:SPSE_1990
Subsystem: enterobacterial common antigen biosynthesis

1. 3-methylcrotonyl-CoA:acetyl-CoA C-acyltransferase, EC 2.3.1.-, 2.3.1.16
   5-Methyl-3-oxo-4-hexenoyl-CoA + CoA <-> Dimethylacryloyl-CoA + Acetyl-CoA  (cytosol)
   Genes: ssd:SPSINT_2294
2. 7-methyl-3-oxo-6-octenoyl-CoA:acetyl-CoA C-acyltransferase, EC 2.3.1.-, 2.3.1.16
   7-Methyl-3-oxo-6-octenoyl-CoA + CoA <-> 5-Methylhex-4-enoyl-CoA + Acetyl-CoA  (cytosol)
   Genes: ssd:SPSINT_2294
Subsystem: Geraniol degradation

1. R05506, EC 2.3.1.-, 2.3.1.16
   Benzoyl acetyl-CoA + CoA <-> Benzoyl-CoA + Acetyl-CoA  (cytosol)
   Genes: ssd:SPSINT_2294
Subsystem: Ethylbenzene degradation

1. Hydroxymethylglutaryl Coa Synthase, Mitochondrial, EC 2.3.3.10, 4.1.3.5
   H2O + Acetyl-CoA + Acetoacetyl-CoA -> HMG-CoA + CoA + H+  (cytosol)
   Genes: sscu:CEP64_13570
Subsystem: Synthesis and degradation of ketone bodies

1. 4-amino-5-aminomethyl-2-methylpyrimidine aminohydrolase, EC 3.5.99.2
   NH3 + Toxopyrimidine -> (4-amino-2-methylpyrimidin-5-yl)methanaminium + H2O + H+  (cytosol)
   Genes: sdt:SPSE_0732 or sdt:SPSE_0455
Subsystem: base-degraded thiamine salvage

1. Atech2, EC 4.2.1.119, 4.2.1.17, 4.2.1.55
   3-Hydroxybutanoyl-CoA <-> H2O + Crotonyl-CoA  (cytosol)
   Genes: dex:HWD60_13890
Subsystem: unsaturated, even numbered fatty acid beta-oxidation

1. 3-Ketolactose Hydrolase, EC 3.2.1.23
   3-Ketolactose + H2O <-> 3-Keto-beta-D-galactose + beta-D-Glucose  (cytosol)
   Genes: snl:BJD96_00855 or ssd:SPSINT_2247
Subsystem: lactose degradation II

1. GDPmannose:dolichyl-phosphate O-beta-D-mannosyltransferase, EC 2.4.1.83
   Dolichyl phosphate + H+ + GDP-mannose <-> Dolichyl phosphate D-mannose + GDP  (cytosol)
   Genes: pprt:ET464_05240
Subsystem: N-Glycan biosynthesis

1. 4-Hydroxy-2-Oxo-Heptandioate Succinate Semialdehyde-Lyase (Pyruvate-Forming), EC 4.1.2.-, 4.1.2.52
   4-Hydroxy-2-ketopimelate <-> Pyruvate + 4-Oxobutanoate  (cytosol)
   Genes: tbd:Tbd_0716
Subsystem: 4-hydroxyphenylacetate degradation

1. acetyl-CoA:demethylphosphinothricin N-acetyltransferase, EC 2.3.1.-, 2.3.1.183
   Demethylphosphinothricin + Acetyl-CoA <-> N-Adpt + CoA + H+  (cytosol)
   Genes: sast:CD934_19325
Subsystem: Phosphonate and phosphinate metabolism

1. RXN-9458.ce
   2 Fe2+ [extracellular] -> 2 Fe2+ [cytosol]
Subsystem: iron reduction and absorption

1. Farnesyl Diphosphate:Isopentenyl Diphosphate Farnesyl Cistransferase, EC 2.5.1.-
   Isopentenyldiphosphate + Farnesyldiphosphate -> trans,trans,cis-Geranylgeranyl diphosphate + PPi + H+  (cytosol)
Subsystem: rubber biosynthesis

1. Udp-N-Acetyl-D-Mannosamine:N-Acetyl-Beta-D-Glucosaminyldiphosphoundecaprenol Beta-1,4-N-Acetylmannosaminyltransferase, EC 2.4.1.187
   Undecaprenyl diphospho N-acetyl-glucosamine + UDP-N-acetyl-D-mannosamine -> N-Acetyl-beta-D-mannosaminyl-1,4-N-acetyl-D- glucosaminyldiphosphoundecaprenol + UDP  (cytosol)
Subsystem: poly(ribitol phosphate) wall teichoic acid biosynthesis I (B. subtilis)

1. L-Aspartate-4-Semialdehyde Hydro-Lyase (Adding Pyruvate And Cyclizing), EC 4.2.1.52
   Pyruvate + L-Aspartate4-semialdehyde -> Dihydrodipicolinate + 2 H2O + H+  (cytosol)
Subsystem: L-lysine biosynthesis I

1. 4-Hydroxybenzaldehyde:NADP+ oxidoreductase, EC 1.2.1.7
   H2O + NADP + p-Hydroxybenzaldehyde -> NADPH + 2 H+ + 4-Hydroxybenzoate  (cytosol)
Subsystem: Toluene degradation

1. L-aspartate transport via diffusion (extracellular to periplasm)
   L-Aspartate [extracellular] -> L-Aspartate [cytosol]
Subsystem: C4 photosynthetic carbon assimilation cycle, NAD-ME type